Model Exported from COBRA Toolbox (emilpaulitz/PCM): MetaCyc:adenosine ribonucleotides de novo biosynthesis
Organism: an organism or community that the file does not name
5 reactions and 4 genes.

reaction | equation | compartment | EC | gene rule | PMID
IMP_L-Aspartate ligase | Aspartate + Inosine 5-Monophosphate + Guanosine triphosphate => Orthophosphate + 2 H+, proton + adenylo-succinate + Guanosine diphosphate | chloroplast | 6.3.4.4 | ATAre_2_3G52660 | -
N6-(1,2-dicarboxyethyl)AMP AMP-lyase (fumarate-forming) | adenylo-succinate => Adenosine 5-monophosphate + Fumarate | chloroplast | 4.3.2.2 | ATAre_2_1G41260 | -
ATP:AMP phosphotransferase | Adenosine 5-monophosphate + Adenosine 5-triphosphate => 2 Adenosine 5-diphosphate | chloroplast | 2.7.4.3 | ATAre_2_5G35380 | -
ATP:AMP phosphotransferase (reversible) | 2 Adenosine 5-diphosphate => Adenosine 5-monophosphate + Adenosine 5-triphosphate | chloroplast | 2.7.4.3 | ATAre_2_5G35380 | -
N6-(1,2-dicarboxyethyl)AMP AMP-lyase (fumarate-forming) | adenylo-succinate => Adenosine 5-monophosphate + Fumarate | chloroplast | 4.3.2.2 | ATAre_2_4G25890 | -